Cardiolipin Biosynthesis CL(12:0/21:0/i-21:0/23:0) (SMP0618387)

Organism: Rattus norvegicus
Category: Metabolite Pathway / Metabolic
Propagated by homology from SMP0191582

Summary:
Cardiolipin (CL) is an important component of the inner mitochondrial membrane where it constitutes about 20% of the total lipid composition. It is essential for the optimal function of numerous enzymes that are involved in mitochondrial energy metabolism (Wikipedia). Cardiolipin biosynthesis occurs mainly in the mitochondria, but there also exists an alternative synthesis route for CDP-diacylglycerol that takes place in the endoplasmic reticulum. This second route may supplement this pathway. All membrane-localized enzymes are coloured dark green in the image. First, dihydroxyacetone phosphate (or glycerone phosphate) from glycolysis is used by the cytosolic enzyme glycerol-3-phosphate dehydrogenase [NAD(+)] to synthesize sn-glycerol 3-phosphate. Second, the mitochondrial outer membrane enzyme glycerol-3-phosphate acyltransferase esterifies an acyl-group to the sn-1 position of sn-glycerol 3-phosphate to form 1-acyl-sn-glycerol 3-phosphate (lysophosphatidic acid or LPA). Third, the enzyme 1-acyl-sn-glycerol-3-phosphate acyltransferase converts LPA into phosphatidic acid (PA or 1,2-diacyl-sn-glycerol 3-phosphate) by esterifying an acyl-group to the sn-2 position of the glycerol backbone. PA is then transferred to the inner mitochondrial membrane to continue cardiolipin synthesis. Fourth, magnesium-dependent phosphatidate cytidylyltransferase catalyzes the conversion of PA into CDP-diacylglycerol. Fifth, CDP-diacylglycerol--glycerol-3-phosphate 3-phosphatidyltransferase synthesizes phosphatidylglycerophosphate (PGP). Sixth, phosphatidylglycerophosphatase and protein-tyrosine phosphatase dephosphorylates PGP to form phosphatidylglycerol (PG). Last, cardiolipin synthase catalyzes the synthesis of cardiolipin by transferring a phosphatidyl group from a second CDP-diacylglycerol to PG. It requires a divalent metal cation cofactor.

References:
PMID 15057822, PMID 22673903, PMID 15489334, PMID 15632090